Fluorobenzoate degradation - Burkholderia sp. HB1
KEGG pathway buq00364
Organism: Burkholderia sp. HB1 (Prokaryotes > Bacteria > Betaproteobacteria > Burkholderia)
Derived from the reference map by orthology, which does not show that the pathway is active here.
Class: Metabolism > Xenobiotics biodegradation and metabolism

Reactions
* 2-Bromomaleylacetate => 2-Maleylacetate. 2-Bromomaleylacetate + NADH + H+ <=> 2-Maleylacetate + NAD+ + Bromide (R07781, EC 1.3.1.32). Catalysed by maleylacetate reductase: AC233_06835, AC233_32380.
* Bromoxynil => 3,5-Dibromo-4-hydroxybenzamide. Bromoxynil + H2O <=> 3,5-Dibromo-4-hydroxybenzamide (R07780, EC 4.2.1.84). Catalysed by nitrile hydratase subunit alpha: AC233_09560; nitrile hydratase subunit beta: AC233_09555.
* 2-Fluorobenzoate => 2-Fluorocyclohexadiene-cis,cis-1,2-diol-1-carboxylate. 2-Fluorobenzoate + NADH + H+ + Oxygen <=> 2-Fluorocyclohexadiene-cis,cis-1,2-diol-1-carboxylate + NAD+ (R08100, EC 1.14.12.10). Catalysed by benzoate/toluate 1,2-dioxygenase subunit alpha: AC233_11090; benzoate/toluate 1,2-dioxygenase subunit beta: AC233_11085.
* 2-Fluorobenzoate => 6-Fluorocyclohexadiene-cis,cis-1,2-diol-1-carboxylate. 2-Fluorobenzoate + NADH + H+ + Oxygen <=> 6-Fluorocyclohexadiene-cis,cis-1,2-diol-1-carboxylate + NAD+ (R08101, EC 1.14.12.10). Catalysed by benzoate/toluate 1,2-dioxygenase subunit alpha: AC233_11090; benzoate/toluate 1,2-dioxygenase subunit beta: AC233_11085.
* 3-Fluorocatechol => 2-Fluoro-cis,cis-muconate. 3-Fluorocatechol + Oxygen <=> 2-Fluoro-cis,cis-muconate (R08114, EC 1.13.11.1). Catalysed by catechol 1,2-dioxygenase: AC233_26805.
* 5-Fluoromuconolactone => 2-Maleylacetate. 5-Fluoromuconolactone + H2O <=> 2-Maleylacetate + Hydrofluoric acid (R08120, EC 3.1.1.45). Catalysed by carboxymethylenebutenolidase: AC233_25190.
* 4-Fluorocatechol => 3-Fluoro-cis,cis-muconate. 4-Fluorocatechol + Oxygen <=> 3-Fluoro-cis,cis-muconate (R08115, EC 1.13.11.1). Catalysed by catechol 1,2-dioxygenase: AC233_26805.
* 3-Fluoro-cis,cis-muconate <=> 4-Fluoromuconolactone (R08116, EC 5.5.1.1). Catalysed by muconate cycloisomerase: AC233_26795.
* 4-Fluoromuconolactone => 2-Maleylacetate. 4-Fluoromuconolactone + H2O <=> 2-Maleylacetate + Hydrofluoric acid (R08121, EC 3.1.1.45). Catalysed by carboxymethylenebutenolidase: AC233_25190.
* 3-Fluorobenzoate => 3-Fluorocyclohexadiene-cis,cis-1,2-diol-1-carboxylate. 3-Fluorobenzoate + NADH + Oxygen + H+ <=> 3-Fluorocyclohexadiene-cis,cis-1,2-diol-1-carboxylate + NAD+ (R08108, EC 1.14.12.10). Catalysed by benzoate/toluate 1,2-dioxygenase subunit alpha: AC233_11090; benzoate/toluate 1,2-dioxygenase subunit beta: AC233_11085.
* 3-Fluorocyclohexadiene-cis,cis-1,2-diol-1-carboxylate => 3-Fluorocatechol. 3-Fluorocyclohexadiene-cis,cis-1,2-diol-1-carboxylate + NAD+ <=> 3-Fluorocatechol + NADH + CO2 + H+ (R08111, EC 1.3.1.25). Catalysed by dihydroxycyclohexadiene carboxylate dehydrogenase: AC233_11160.
* 3-Fluorobenzoate => 5-Fluorocyclohexadiene-cis,cis-1,2-diol-1-carboxylate. 3-Fluorobenzoate + NADH + H+ + Oxygen <=> 5-Fluorocyclohexadiene-cis,cis-1,2-diol-1-carboxylate + NAD+ (R08109, EC 1.14.12.10). Catalysed by benzoate/toluate 1,2-dioxygenase subunit alpha: AC233_11090; benzoate/toluate 1,2-dioxygenase subunit beta: AC233_11085.
* 5-Fluorocyclohexadiene-cis,cis-1,2-diol-1-carboxylate => 4-Fluorocatechol. 5-Fluorocyclohexadiene-cis,cis-1,2-diol-1-carboxylate + NAD+ <=> 4-Fluorocatechol + NADH + CO2 + H+ (R08112, EC 1.3.1.25). Catalysed by dihydroxycyclohexadiene carboxylate dehydrogenase: AC233_11160.
* 4-Fluorobenzoate => 4-Fluorocyclohexadiene-cis,cis-1,2-diol-1-carboxylate. 4-Fluorobenzoate + NADH + H+ + Oxygen <=> 4-Fluorocyclohexadiene-cis,cis-1,2-diol-1-carboxylate + NAD+ (R08110, EC 1.14.12.10). Catalysed by benzoate/toluate 1,2-dioxygenase subunit alpha: AC233_11090; benzoate/toluate 1,2-dioxygenase subunit beta: AC233_11085.
* 4-Fluorocyclohexadiene-cis,cis-1,2-diol-1-carboxylate => 4-Fluorocatechol. 4-Fluorocyclohexadiene-cis,cis-1,2-diol-1-carboxylate + NAD+ <=> 4-Fluorocatechol + NADH + CO2 + H+ (R08113, EC 1.3.1.25). Catalysed by dihydroxycyclohexadiene carboxylate dehydrogenase: AC233_11160.
